Butanoate metabolism in an organism or community that the file does not name
Subsystem of SRR9275558.asm1 (Gibbons-Lab/2021_microbiome_course_data), a genome-scale metabolic model of an organism or community that the file does not name. It holds 15 reactions and 9 genes.
The model file names no subsystems; reactions are grouped by the subsystem or pathway that their identifiers have in BiGG, VMH, KEGG or MetaCyc, so a group may be only a fragment of its pathway.

1. ACTD_1
   Diacetyl + NADH + H+ => R Acetoin + NAD+  (cytosol)
   Genes: k141_5_15

2. R R  butanediol dehydrogenase, EC 1.1.1.4
   R R 2 3 Butanediol + NAD+ <=> R Acetoin + H+ + NADH  (cytosol)
   Genes: k141_23_28

3. Alcohol dehydrogenase (butanol) NADP depnedent, EC 1.1.1.-, 1.1.1.1, 1.1.1.188, 1.1.1.2, 1.1.1.21
   Butanol + NADP+ => Butanal + H+ + NADPH  (cytosol)
   Genes: k141_23_24

4. Butanol synthase, EC 1.1.1.-
   Butanal + H+ + NADH <=> 1-Butanol + NAD+  (cytosol)
   Genes: k141_23_24

5. Butanol synthase (NADPH), EC 1.1.1.-, 1.1.1.1, 1.1.1.188, 1.1.1.2, 1.1.1.21
   Butanal + H+ + NADPH => 1-Butanol + NADP+  (cytosol)
   Genes: k141_14_70 or k141_23_24

6. 3-HYDROXYBUTYRATE-DEHYDROGENASE-RXN, EC 1.1.1.30
   (R)-3-Hydroxybutanoate + NAD+ <=> Acetoacetate + H+ + NADH  (cytosol)
   Genes: k141_42_133

7. BNOCA
   Butanoyl-CoA + H+ + NADPH => Butanal + CoA + NADP+  (cytosol)
   Genes: k141_23_24

8. Butyryl-coA reductase (NADH), EC 1.2.1.10, 1.2.1.57, 1.2.1.87
   Butanoyl-CoA + H+ + NADH => Butanal + CoA + NAD+  (cytosol)
   Genes: k141_23_24

9. Butyrate kinase, EC 2.7.2.7
   ATP + Butyrate (n-C4:0) <=> ADP + Butanoyl phosphate  (cytosol)

10. Phosphate butyryltransferase, EC 2.3.1.19
   Butanoyl-CoA + Phosphate <=> Butanoyl phosphate + CoA  (cytosol)
   Genes: k141_33_111

11. 3-Hydroxybutanoyl-CoA:NADP+ oxidoreductase, EC 1.1.1.157, 1.1.1.35
   Acetoacetyl-CoA + H+ + NADPH <=> (S)-3-Hydroxybutanoyl-CoA + NADP+  (cytosol)
   Genes: k141_38_111

12. HCO3 equilibration reaction, EC 4.2.1.1
   CO2 + H2O <=> H+ + Bicarbonate  (cytosol)
   Genes: k141_45_43 (can also be spontaneous)

13. HMGL_2
   Hydroxymethylglutaryl CoA => Acetoacetate + Acetyl-CoA  (cytosol)
   Genes: k141_38_111

14. AAAN
   Acetaldehyde + Acetyl-CoA + H+ + NADH <=> S-acetoin + CoA + NAD+  (cytosol)
   Genes: k141_33_8

15. SAOR
   Diacetyl + NADH + H+ => S-acetoin + NAD+  (cytosol)
   Genes: k141_5_15

Genes: k141_33_8, k141_5_15, k141_23_24, k141_42_133, k141_23_28, k141_14_70, k141_38_111, k141_45_43, k141_33_111